Glycerophospholipid metabolism in Homo sapiens (part 2 of 2)
Subsystem of Generic genome-scale metabolic model of Homo sapiens (WalhoutLab/eFPA), a genome-scale metabolic model of Homo sapiens. It holds 216 reactions and 118 genes.

106. Formation of IDL (IDL_HSSYN)
   4 cholesterol + 4 TAG-VLDL pool + 0.5 apoB100 + 0.5 apoE => Intermediate Density Lipoprotein  (extracellular) Closed in the default model.

107. Degradation of IDL (IDL_HSDEG)
   4 H2O + Intermediate Density Lipoprotein => 4 cholesterol + 4 glycerol + 4 R Total + 4 R Total 2 Position + 4 R Total 3 Position + 0.5 apoB100 + 0.5 apoE  (extracellular) Closed in the default model.

108. Formation of LDL (LDL_HSSYN)
   5 cholesterol + 2 PC-LD pool + TAG-VLDL pool + 2 apoB100 => Low Density Lipoprotein  (extracellular) Closed in the default model.

109. Degradation of LDL (LDL_HSDEG)
   H2O + Low Density Lipoprotein => 5 cholesterol + glycerol + 2 PC-LD pool + R Total + R Total 2 Position + R Total 3 Position + 2 apoB100  (extracellular) Closed in the default model.

110. Formation of HDL (HDL_HSSYN)
   apoA1 + 2 cholesterol + 2 PC-LD pool + TAG-VLDL pool + apoC1 + apoC2 + apoC3 + apoE => High Density Lipoprotein  (extracellular) Closed in the default model.

111. Degradation of HDL (HDL_HSDEG)
   H2O + High Density Lipoprotein => apoA1 + 2 cholesterol + glycerol + 2 PC-LD pool + R Total + R Total 2 Position + R Total 3 Position + apoC1 + apoC2 + apoC3 + apoE  (extracellular) Closed in the default model.

112. Phospholipase A2 (PLA2_2e), EC 3.1.1.4
   H2O + PC-LD pool => H+ + 2-lysolecithin pool + R Total 2 Position  (extracellular)
   Genes: PLA2G10 or PLA2G2D or PLA2G12A or PLA2G5 or PLA2G2F or PLA2G1B or PLA2G2A or PLA2G2E
   Evidence: PMID 10455175, 10681567, 11031251, 11112443, 8300559, 9188469, 9272153, 9886417 Closed in the default model.

113. Formation of 1-Oleoylglycerophosphoethanolamine (Delta 9) by Phospholipase A2 (PEOLE_HSPLA2), EC 3.1.1.4
   H2O + PE-LD pool => H+ + R Total 2 Position + 1-Oleoylglycerophosphoethanolamine (Delta 9)  (cytosol)
   Genes: PLA2G3 or PLA2G4A or PLA2G12A or PLA2G5 or PLA2G2F or PLA2G6 or PLA2G4E or PLA2G2A or PLA2G4B
   Evidence: PMID 8171289 Closed in the default model.

114. Formation of 1-Palmitoylglycerophosphoethanolamine by Phospholipase A2 (PEPALM_HSPLA2), EC 3.1.1.4
   H2O + PE-LD pool => H+ + R Total 2 Position + 1-Palmitoylglycerophosphoethanolamine  (cytosol)
   Genes: PLA2G3 or PLA2G4A or PLA2G12A or PLA2G5 or PLA2G2F or PLA2G6 or PLA2G4E or PLA2G2A or PLA2G4B
   Evidence: PMID 19570538, 18220755 Closed in the default model.

115. Formation of 2-Linoleoylglycerophosphoethanolamine by Phospholipase A2 (PE2LINL_HSPLA2), EC 3.1.1.4
   H2O + PE-LD pool => H+ + R Total 2 Position + 2-Linoleoylglycerophosphoethanolamine  (cytosol)
   Genes: PLA2G3 or PLA2G4A or PLA2G12A or PLA2G5 or PLA2G2F or PLA2G6 or PLA2G4E or PLA2G2A or PLA2G4B
   Evidence: PMID 8171289 Closed in the default model.

116. Formation of 1-Arachidonoyl-Sn-Glycero-3-Phosphoethanolamine by Phospholipase A2 (PEAR_HSPLA2), EC 3.1.1.4
   H2O + PE-LD pool => H+ + R Total 2 Position + 1-Arachidonoyl-Sn-Glycero-3-Phosphoethanolamine  (cytosol)
   Genes: PLA2G3 or PLA2G4A or PLA2G12A or PLA2G5 or PLA2G2F or PLA2G6 or PLA2G4E or PLA2G2A or PLA2G4B
   Evidence: PMID 8171289 Closed in the default model.

117. Formation of 1-Eicosatrienoylglycerophosphoethanolamine (Delta 11, 14, 17), Lpe (20:3) by Phospholipase A2 (PE203_HSPLA2), EC 3.1.1.4
   H2O + PE-LD pool => H+ + R Total 2 Position + 1-Eicosatrienoylglycerophosphoethanolamine (Delta 11, 14, 17), Lpe (20:3)  (cytosol)
   Genes: PLA2G3 or PLA2G4A or PLA2G12A or PLA2G5 or PLA2G2F or PLA2G6 or PLA2G4E or PLA2G2A or PLA2G4B
   Evidence: PMID 8171289 Closed in the default model.

118. Formation of 1-Docosahexenoylglyceroethanolamine (Delta 4, 7, 10, 13, 16, 19), Lpe (22:6) by Phospholipase A2 (PE226_HSPLA2), EC 3.1.1.4
   H2O + PE-LD pool => H+ + R Total 2 Position + 1-Docosahexenoylglyceroethanolamine (Delta 4, 7, 10, 13, 16, 19), Lpe (22:6)  (cytosol)
   Genes: PLA2G3 or PLA2G4A or PLA2G12A or PLA2G5 or PLA2G2F or PLA2G6 or PLA2G4E or PLA2G2A or PLA2G4B
   Evidence: PMID 8171289 Closed in the default model.

119. Formation of 1-Docosatetraenoyglycerophosphoethanolamine (22:4, Delta 7, 10, 13, 16) by Phospholipase A2 (PE224_HSPLA2), EC 3.1.1.4
   H2O + PE-LD pool => H+ + R Total 2 Position + 1-Docosatetraenoyglycerophosphoethanolamine (22:4, Delta 7, 10, 13, 16)  (cytosol)
   Genes: PLA2G3 or PLA2G4A or PLA2G12A or PLA2G5 or PLA2G2F or PLA2G6 or PLA2G4E or PLA2G2A or PLA2G4B
   Evidence: PMID 8171289 Closed in the default model.

120. Formation of 1-Dihomo-Linolenoylglycerophosphoethanolamine (20:3, Delta 8, 11, 14) by Phospholipase A2 (PEDH203_HSPLA2), EC 3.1.1.4
   H2O + PE-LD pool => H+ + R Total 2 Position + 1-Dihomo-Linolenoylglycerophosphoethanolamine (20:3, Delta 8, 11, 14)  (cytosol)
   Genes: PLA2G3 or PLA2G4A or PLA2G12A or PLA2G5 or PLA2G2F or PLA2G6 or PLA2G4E or PLA2G2A or PLA2G4B
   Evidence: PMID 8171289 Closed in the default model.

121. Formation of 1-Didecanoylglycerophosphoethanolamine (C12:0 Pe) by Phospholipase A2 (PEDH12_HSPLA2), EC 3.1.1.4
   H2O + PE-LD pool => H+ + R Total 2 Position + 1-Didecanoylglycerophosphoethanolamine (C12:0 Pe)  (cytosol)
   Genes: PLA2G3 or PLA2G4A or PLA2G12A or PLA2G5 or PLA2G2F or PLA2G6 or PLA2G4E or PLA2G2A or PLA2G4B
   Evidence: PMID 8171289 Closed in the default model.

122. Formation of 1-Myristoylglycerophosphoethanolamine (C14:0 Pe) by Phospholipase A2 (PEDH14_HSPLA2), EC 3.1.1.4
   H2O + PE-LD pool => H+ + R Total 2 Position + 1-Myristoylglycerophosphoethanolamine (C14:0 Pe)  (cytosol)
   Genes: PLA2G3 or PLA2G4A or PLA2G12A or PLA2G5 or PLA2G2F or PLA2G6 or PLA2G4E or PLA2G2A or PLA2G4B
   Evidence: PMID 8171289 Closed in the default model.

123. Formation of 1-Hexadecenoylglycerophosphoethanolamine (C16:1 Pe, Delta 9) by Phospholipase A2 (PEDH161_HSPLA2), EC 3.1.1.4
   H2O + PE-LD pool => H+ + R Total 2 Position + 1-Hexadecenoylglycerophosphoethanolamine (C16:1 Pe, Delta 9)  (cytosol)
   Genes: PLA2G3 or PLA2G4A or PLA2G12A or PLA2G5 or PLA2G2F or PLA2G6 or PLA2G4E or PLA2G2A or PLA2G4B
   Evidence: PMID 8171289 Closed in the default model.

124. Formation of 1-Tridecanoylglycerophosphoethanolamine (C13:0 Pe) by Phospholipase A2 (PEDH13_HSPLA2), EC 3.1.1.4
   H2O + PE-LD pool => H+ + R Total 2 Position + 1-Tridecanoylglycerophosphoethanolamine (C13:0 Pe)  (cytosol)
   Genes: PLA2G3 or PLA2G4A or PLA2G12A or PLA2G5 or PLA2G2F or PLA2G6 or PLA2G4E or PLA2G2A or PLA2G4B
   Evidence: PMID 8171289 Closed in the default model.

125. Formation of 1-Pentadecanoylglycerophosphoethanolamine (C15:0 Pe) by Phospholipase A2 (PEDH15_HSPLA2), EC 3.1.1.4
   H2O + PE-LD pool => H+ + R Total 2 Position + 1-Pentadecanoylglycerophosphoethanolamine (C15:0 Pe)  (cytosol)
   Genes: PLA2G3 or PLA2G4A or PLA2G12A or PLA2G5 or PLA2G2F or PLA2G6 or PLA2G4E or PLA2G2A or PLA2G4B
   Evidence: PMID 8171289 Closed in the default model.

126. Formation of 1-Heptadecanoylglycerophosphoethanolamine (C17:0 Pe) by Phospholipase A2 (PEDH17_HSPLA2), EC 3.1.1.4
   H2O + PE-LD pool => H+ + R Total 2 Position + 1-Heptadecanoylglycerophosphoethanolamine (C17:0 Pe)  (cytosol)
   Genes: PLA2G3 or PLA2G4A or PLA2G12A or PLA2G5 or PLA2G2F or PLA2G6 or PLA2G4E or PLA2G2A or PLA2G4B
   Evidence: PMID 8171289 Closed in the default model.

127. Formation of 1-Linoleoylglycerophosphoethanolamine (Delta 9, 12) by Phospholipase A2 (PELINL_HSPLA2), EC 3.1.1.4
   H2O + PE-LD pool => H+ + R Total 2 Position + 1-Linoleoylglycerophosphoethanolamine (Delta 9,12)  (cytosol)
   Genes: PLA2G3 or PLA2G4A or PLA2G12A or PLA2G5 or PLA2G2F or PLA2G6 or PLA2G4E or PLA2G2A or PLA2G4B
   Evidence: PMID 8171289 Closed in the default model.

128. Formation of Myelin Sheath (MYELIN_HSSYN)
   cholesterol + PC-LD pool + PE-LD pool + PI pool + PS-LD pool + SM pool + sulfatide galactocerebroside => Myelin Sheath  (cytosol) Closed in the default model.

129. HMR_0645, EC 3.1.1.5
   1-acyl-PE pool + H2O => H+ + sn-glycerol-3-PE + fatty acid pool  (cytosol)
   Genes: LYPLA2 or PNPLA6 or PLA2G15 or LGALS13 or CLC or PLA2G4A or LYPLA1 or PNPLA7 or PNPLA8 or PLB1 or ASPG or CLCF1

130. HMR_0646, EC 3.1.4.2
   H2O + sn-glycerol-3-PE => ethanolamine + H+ + sn-glycerol-3-phosphate  (cytosol)
   Genes: GPCPD1

131. HMR_0615, EC 2.7.8.1
   1,2-diacylglycerol-LD-PS pool + CDP-ethanolamine => CMP + H+ + PE-PS-LD pool  (cytosol)
   Genes: CEPT1 or SELENOI
   Evidence: PMID 17132865

132. HMR_0616, EC 4.1.1.65
   CO2 + PE-PS-LD pool => H+ + PS-LD pool  (cytosol)
   Genes: PISD
   Evidence: PMID 15052332, 6859873, 9211308

133. HMR_0660, EC 3.1.4.4
   H2O + PS-LD pool => H+ + phosphatidate-LD-PS pool + serine  (cytosol)
   Genes: PLD1 or PLD3 or PLD2 or PLD4
   Evidence: PMID 11182251

134. HMR_0599, EC 3.1.3.4
   H2O + phosphatidate-LD-PS pool => 1,2-diacylglycerol-LD-PS pool + Pi  (cytosol)
   Genes: PLPP1 or LPIN2 or PLPPR2 or PLPPR4 or PLPPR3 or LPIN3 or LPIN1 or PLPP2 or PLPP5 or PLPP3 or PLPP4
   Evidence: PMID 8403799, 9370313

135. HMR_4627, EC 2.1.1.103
   ethanolamine-phosphate + SAM => H+ + N-methylethanolamine-phosphate + SAH  (cytosol)
   Genes: CYP27A1
   Evidence: PMID 2403362

136. HMR_4838, EC 2.1.1.103
   N-methylethanolamine-phosphate + SAM => 2 H+ + phosphodimethylethanolamine + SAH  (cytosol)
   Genes: CYP27A1
   Evidence: PMID 2403362

137. HMR_4839, EC 2.1.1.103
   phosphodimethylethanolamine + SAM => phosphocholine + SAH  (cytosol)
   Genes: CYP27A1
   Evidence: PMID 2403362

138. HMR_0590, EC 2.3.1.51
   1-acylglycerol-3P pool + acyl-CoA pool => CoA + phosphatidate-LD-PE pool  (cytosol)
   Genes: ABHD5 or AGPAT4 or MBOAT2 or AGPAT5 or AGPAT3 or AGPAT2 or MBOAT1 or LCLAT1 or AGPAT1
   Evidence: PMID 16620771

139. HMR_0591, EC 2.3.1.51
   1-acylglycerol-3P pool + acyl-CoA pool => CoA + phosphatidate-LD-PS pool  (cytosol)
   Genes: ABHD5 or AGPAT4 or MBOAT2 or AGPAT5 or AGPAT3 or AGPAT2 or MBOAT1 or LCLAT1 or AGPAT1
   Evidence: PMID 16620771

140. HMR_0592, EC 2.3.1.51
   1-acylglycerol-3P pool + acyl-CoA pool => CoA + phosphatidate-LD-PI pool  (cytosol)
   Genes: ABHD5 or AGPAT4 or MBOAT2 or AGPAT5 or AGPAT3 or AGPAT2 or MBOAT1 or LCLAT1 or AGPAT1
   Evidence: PMID 16620771

141. HMR_0600, EC 3.1.3.4
   H2O + phosphatidate-LD-PI pool => 1,2-diacylglycerol-LD-PI pool + Pi  (cytosol)
   Genes: PLPP1 or LPIN2 or PLPPR2 or PLPPR4 or PLPPR3 or LPIN3 or LPIN1 or PLPP2 or PLPP5 or PLPP3 or PLPP4
   Evidence: PMID 8403799, 9370313

142. HMR_0607, EC 2.7.7.41
   CDP-diacylglycerol-LD-PI pool + PPi <=> CTP + H+ + phosphatidate-LD-PI pool  (cytosol)
   Genes: CDS2 or CDS1
   Evidence: PMID 1330695, 9370329

143. Phosphatidate Cytidylyltransferase (CDS), EC 2.7.7.41
   CTP + H+ + phosphatidate-LD-PI pool => CDP-diacylglycerol-LD-PI pool + PPi  (cytosol)
   Genes: CDS2 or CDS1

144. HMR_0610, EC 2.7.8.11
   CDP-diacylglycerol-LD-PI pool + inositol => CMP + H+ + PI pool  (cytosol)
   Genes: CDIPT
   Evidence: PMID 9370331

145. Formation of 1-Palmitoylglycerophosphoinositol by Phospholipase A2 (PAILPALM_HSPLA2), EC 3.1.1.4
   H2O + PI pool => H+ + R Total 2 Position + 1-Palmitoylglycerophosphoinositol  (cytosol)
   Genes: PLA2G3 or PLA2G4A or PLA2G12A or PLA2G5 or PLA2G2F or PLA2G6 or PLA2G4E or PLA2G2A or PLA2G4B
   Evidence: PMID 1464738 Closed in the default model.

146. Formation of 1-Arachidonoylglycerophosphoinositol by Phospholipase A2 (PAILAR_HSPLA2), EC 3.1.1.4
   H2O + PI pool => H+ + R Total 2 Position + 1-Arachidonoylglycerophosphoinositol  (cytosol)
   Genes: PLA2G3 or PLA2G4A or PLA2G12A or PLA2G5 or PLA2G2F or PLA2G6 or PLA2G4E or PLA2G2A or PLA2G4B
   Evidence: PMID 1464738 Closed in the default model.

147. 1-Acylglycerol-3-Phosphate O-Acyltransferase (HMR_0593), EC 2.3.1.51
   1-acylglycerol-3P pool + acyl-CoA pool => CoA + phosphatidate-LD-SM pool  (cytosol)
   Genes: ABHD5 or AGPAT4 or MBOAT2 or AGPAT5 or AGPAT3 or AGPAT2 or MBOAT1 or LCLAT1 or AGPAT1
   Evidence: PMID 16620771

148. Phosphatidate Phosphatase (HMR_0601), EC 3.1.3.4
   H2O + phosphatidate-LD-SM pool => 1,2-diacylglycerol-LD-SM pool + Pi  (cytosol)
   Genes: PLPP1 or LPIN2 or PLPPR2 or PLPPR4 or PLPPR3 or LPIN3 or LPIN1 or PLPP2 or PLPP5 or PLPP3 or PLPP4
   Evidence: PMID 8403799, 9370313

149. HMR_0594, EC 2.3.1.51
   1-acylglycerol-3P-bile-PC pool + acyl-CoA-bile-PC pool => CoA + phosphatidate-bile-PC pool  (cytosol)
   Genes: ABHD5 or AGPAT4 or MBOAT2 or AGPAT5 or AGPAT3 or AGPAT2 or MBOAT1 or LCLAT1 or AGPAT1
   Evidence: PMID 16620771

150. HMR_0602, EC 3.1.3.4
   H2O + phosphatidate-bile-PC pool => 1,2-diacylglycerol-bile-PC pool + Pi  (cytosol)
   Genes: PLPP1 or LPIN2 or PLPPR2 or PLPPR4 or PLPPR3 or LPIN3 or LPIN1 or PLPP2 or PLPP5 or PLPP3 or PLPP4
   Evidence: PMID 15258914, 17463059

151. HMR_0613, EC 2.7.8.11
   CDP-diacylglycerol-LD-PI pool + inositol => CMP + H+ + PI pool  (endoplasmic reticulum)
   Genes: CDIPT
   Evidence: PMID 9370331

152. HMR_7591, EC 1.1.1.2
   NADP+ + 1-acylglycerol-3P pool <=> acylglycerone-phosphate + H+ + NADPH  (cytosol)
   Genes: AKR1A1
   Evidence: PMID 7669785

153. HMR_7594, EC 2.5.1.26
   acylglycerone-phosphate + Hydroxy Alkyl Chain => alkyl-glycerone-3-phosphate + H+ + fatty acid pool  (peroxisome)
   Genes: AGPS

154. HMR_7601, EC 1.14.99.19
   1-alkyl-2-acylglycerophosphoethanolamine + H+ + NADPH + O2 => 2 H2O + NADP+ + O-1-alk-1-enyl-2-acyl-sn-glycero-3-phosphoethanolamine  (cytosol)

155. HMR_7612, EC 3.1.1.47
   2-acetyl-1-alkyl-sn-glycero-3-phosphocholine + H2O => 1-organyl-2-lyso-sn-glycero-3-phosphocholine + acetate + H+  (extracellular)
   Genes: PLA2G7

156. ATP:Glycerone Phosphotransferase (HMR_7755), EC 2.7.1.29
   ATP + glycerone => ADP + DHAP + H+  (extracellular)
   Genes: TKFC

157. HMR_8362, EC 2.3.1.6
   acetylcholine + CoA <=> acetyl-CoA + choline  (nucleus)
   Genes: CHAT

158. HMR_8421, EC 3.1.1.7, 3.1.1.8
   acetylcholine + H2O => acetate + choline + H+  (extracellular)
   Genes: ACHE or BCHE

159. HMR_8423
   H+ + NADPH => NADP+  (cytosol) Closed in the default model.

160. HMR_8519, EC 3.1.1.47
   2-acetyl-1-alkyl-sn-glycero-3-phosphocholine + H2O => 1-alkyl-2-lysoglycerol-3-phosphocholine + acetate + H+  (extracellular)
   Genes: PLA2G7

161. HMR_8522
   1-radyl-2-acyl-sn-glycero-3-phosphocholine + H2O => 1-alkyl-2-lysoglycerol-3-phosphocholine + H+ + fatty acid pool  (cytosol)

162. HMR_8521
   1-alkyl-2-lysoglycerol-3-phosphocholine + acetyl-CoA => 2-acetyl-1-alkyl-sn-glycero-3-phosphocholine + CoA  (cytosol)
   Genes: LPCAT2 or LPCAT1 or LPCAT4

163. HMR_7611, EC 3.1.1.47
   2-acetyl-1-alkyl-sn-glycero-3-phosphocholine + H2O => 1-organyl-2-lyso-sn-glycero-3-phosphocholine + acetate + H+  (cytosol)
   Genes: PAFAH1B1 or PAFAH1B3 or PAFAH2 or ASPG or PAFAH1B2

164. HMR_7613, EC 2.3.1.67
   1-organyl-2-lyso-sn-glycero-3-phosphocholine + acetyl-CoA => 2-acetyl-1-alkyl-sn-glycero-3-phosphocholine + CoA  (cytosol)
   Genes: LPCAT2 or LPCAT1

165. HMR_8518, EC 3.1.1.47
   2-acetyl-1-alkyl-sn-glycero-3-phosphocholine + H2O => 1-alkyl-2-lysoglycerol-3-phosphocholine + acetate + H+  (cytosol)
   Genes: PAFAH1B1 or PAFAH1B3 or PAFAH2 or ASPG or PAFAH1B2

166. RE3378C, EC 1.14.14.1
   1-alkyl-2-lysoglycerol-3-phosphocholine + H2O => choline + H+ + 1-Alkyl-Sn-Glycerol 3-Phosphate  (cytosol)

167. RE3039C
   acetyl-CoA + 1-Alkyl-Sn-Glycerol 3-Phosphate <=> CoA + 1-Alkyl-2-Acetyl-Sn-Glycerol 3-Phosphate  (cytosol)

168. Alkylacetylglycerophosphatase (RE3045C), EC 3.1.3.59
   H2O + 1-Alkyl-2-Acetyl-Sn-Glycerol 3-Phosphate <=> 1-alkyl-2-acetyl-sn-glycerol + Pi  (cytosol)
   Evidence: PMID 8786821

169. HMR_8523, EC 3.1.4.4
   H2O + PC-LD pool => choline + H+ + phosphatidate-LD-PC pool  (Golgi apparatus)
   Genes: PLD1 or PLD3 or PLD2 or PLD4

170. Alkylglycerone Phosphate Synthase (AGPSx), EC 2.5.1.26
   acylglycerone-phosphate + Hydroxy Alkyl Chain => alkyl-glycerone-3-phosphate + H+ + R Total  (peroxisome)
   Genes: AGPS Closed in the default model.

171. Phosphatidate Cytidylyltransferase (CDSm), EC 2.7.7.41
   CTP + H+ + phosphatidate-LD-PI pool => PPi + CDP-diacylglycerol-LD-PI pool  (mitochondria)
   Genes: CDS2 or CDS1

172. Diacylglycerol Phosphate Kinase (Homo Sapiens) (DAGKn_hs), EC 2.7.1.107
   1,2-diacylglycerol-LD-TAG pool + ATP <=> ADP + H+ + phosphatidate-LD-TAG pool  (nucleus)
   Genes: DGKZ or DGKI

173. Phospholipase A2 (PLA2), EC 2.7.1.137
   1-radyl-2-acyl-sn-glycero-3-phosphocholine + H2O => 1-alkyl-2-lysoglycerol-3-phosphocholine + H+ + R Total 2 Position  (cytosol) Closed in the default model.

174. Phosphatidylserine Decarboxylase (PSDm_hs), EC 4.1.1.65
   H+ + PS-LD pool => CO2 + PE-LD pool  (mitochondria)
   Genes: PISD
   Evidence: PMID 15052331, 9370338

175. Phosphatidylethanolamine N-Methyltransferase (PETOHMm_hs), EC 2.1.1.17
   PE-LD pool + 3 SAM => 3 H+ + 3 SAH + PC-LD pool  (mitochondria)
   Genes: PEMT
   Evidence: PMID 9989271

176. Choline Phosphatase (PCHOLPm_hs), EC 3.1.4.4
   H2O + PC-LD pool => choline + H+ + phosphatidate-LD-PC pool  (mitochondria)
   Genes: PLD1
   Evidence: PMID 11481335, 8530346

177. Phosphatidylethanolamine N-Methyltransferase (RE0066M), EC 2.1.1.17
   SAM + Phosphatidyl-N-Methylethanolamine => 2 H+ + SAH + Phosphatidyl-N-Dimethylethanolamine  (mitochondria)
   Genes: PEMT
   Evidence: PMID 12431977

178. Phosphatidylethanolamine N-Methyltransferase (RE3511M), EC 2.1.1.17
   SAM + Phosphatidyl-N-Dimethylethanolamine => SAH + PC-LD pool  (mitochondria)
   Genes: PEMT
   Evidence: PMID 12431977

179. Phosphatidylethanolamine N-Methyltransferase (RE0066R), EC 2.1.1.17
   SAM + Phosphatidyl-N-Methylethanolamine => 2 H+ + SAH + Phosphatidyl-N-Dimethylethanolamine  (endoplasmic reticulum)
   Genes: PEMT
   Evidence: PMID 12431977

180. Phosphatidylethanolamine N-Methyltransferase (RE3511R), EC 2.1.1.17
   SAM + Phosphatidyl-N-Dimethylethanolamine => PC-LD pool + SAH  (endoplasmic reticulum)
   Genes: PEMT
   Evidence: PMID 12431977

181. HMR_8525, EC 3.1.4.4
   H2O + PC-LD pool => choline + H+ + phosphatidate-LD-PC pool  (endoplasmic reticulum)
   Genes: PLD1 or PLD3 or PLD2 or PLD4

182. Alcohol Dehydrogenase (NADP+) (RE2911C), EC 1.1.1.2
   H+ + NADPH + 1-Acylglycerone 3-Phosphate => NADP+ + Lysophosphatidic Acid  (cytosol)
   Genes: AKR1A1
   Evidence: PMID 7669785

183. 1-Acylglycerol-3-Phosphate O-Acyltransferase 1 (C16:0) (AGPAT2)
   palmitoyl-CoA + Lysophosphatidic Acid => CoA + phosphatidate-LD-TAG pool  (cytosol)
   Evidence: PMID 21749716 Closed in the default model.

184. 1-Acylglycerol-3-Phosphate O-Acyltransferase 1 (C18:1) (AGPAT3)
   oleoyl-CoA + Lysophosphatidic Acid => CoA + phosphatidate-LD-TAG pool  (cytosol)
   Evidence: PMID 21749716 Closed in the default model.

185. 1-Acylglycerol-3-Phosphate O-Acyltransferase 1 (C18:2) (AGPAT4)
   linoleoyl-CoA + Lysophosphatidic Acid => CoA + phosphatidate-LD-TAG pool  (cytosol)
   Evidence: PMID 21749716 Closed in the default model.

186. Alcohol Dehydrogenase (NADP+) (RE2977C), EC 1.1.1.2
   alkyl-glycerone-3-phosphate + H+ + NADPH => NADP+ + 1-Alkyl-Sn-Glycerol 3-Phosphate  (cytosol)
   Genes: AKR1A1
   Evidence: PMID 3615425

187. Diacylglycerol Cholinephosphotransferase (RE3267E), EC 2.7.8.2
   CDP-ethanolamine + 1,2-Diacyl-Sn-Glycerol (Didodecanoyl, N-C12:0) => CMP + H+ + PE-LD pool  (extracellular)
   Evidence: PMID 10191259, 12221122 Closed in the default model.

188. Diacylglycerol Cholinephosphotransferase (RE3267G), EC 2.7.8.2
   CDP-ethanolamine + 1,2-Diacyl-Sn-Glycerol (Didodecanoyl, N-C12:0) => CMP + H+ + PE-LD pool  (Golgi apparatus)
   Genes: CHPT1
   Evidence: PMID 10191259, 12221122 Closed in the default model.

189. Diacylglycerol Cholinephosphotransferase (RE3267M), EC 2.7.8.2
   CDP-ethanolamine + 1,2-Diacyl-Sn-Glycerol (Didodecanoyl, N-C12:0) => CMP + H+ + PE-LD pool  (mitochondria)
   Evidence: PMID 10191259, 12221122 Closed in the default model.

190. Diacylglycerol Cholinephosphotransferase (RE3267N), EC 2.7.8.2
   CDP-ethanolamine + 1,2-Diacyl-Sn-Glycerol (Didodecanoyl, N-C12:0) => CMP + H+ + PE-LD pool  (nucleus)
   Genes: CEPT1
   Evidence: PMID 10191259, 12221122 Closed in the default model.

191. Diacylglycerol Cholinephosphotransferase (RE3267R), EC 2.7.8.2
   CDP-ethanolamine + 1,2-Diacyl-Sn-Glycerol (Didodecanoyl, N-C12:0) => CMP + H+ + PE-LD pool  (endoplasmic reticulum)
   Genes: CEPT1 or SELENOI
   Evidence: PMID 10191259, 12221122 Closed in the default model.

192. Phosphatidylethanolamine N-Methyltransferase (PETOHMr_hs), EC 2.1.1.17
   PE-LD pool + 3 SAM => 3 H+ + PC-LD pool + 3 SAH  (endoplasmic reticulum)
   Genes: PEMT
   Evidence: PMID 9989271

193. Phospholipase D (RE3301G), EC 3.1.4.4
   H2O + PS-LD pool => H+ + serine + phosphatidate-LD-PS pool  (Golgi apparatus)
   Genes: PLD1
   Evidence: PMID 11182251

194. Phospholipase D (RE3301R), EC 3.1.4.4
   H2O + PS-LD pool => H+ + serine + phosphatidate-LD-PS pool  (endoplasmic reticulum)
   Genes: PLD1
   Evidence: PMID 11182251

195. Lipase, Extracellular, Formation of 1-Linoleoylglycerol (MAGLINL_HSe), EC 3.1.1.3
   H2O + 1,2-diacylglycerol-LD-TAG pool => H+ + R Total + 1-Linoleoylglycerol  (extracellular)
   Genes: CEL or LPL
   Evidence: PMID 11717312 Closed in the default model.

196. Lipase, Extracellular, Formation of 1-Oleoylglycerol (MAGOLE_HSe), EC 3.1.1.3
   H2O + 1,2-diacylglycerol-LD-TAG pool => H+ + R Total + 1-Oleoylglycerol  (extracellular)
   Genes: CEL or LPL
   Evidence: PMID 11717312 Closed in the default model.

197. Lipase, Extracellular, Formation of 1-Palmitoylglycerol (LPS5e), EC 3.1.1.3
   H2O + 1,2-diacylglycerol-LD-TAG pool => H+ + R Total + 1-Palmitoylglycerol  (extracellular)
   Genes: CEL or LPL
   Evidence: PMID 11717312 Closed in the default model.

198. Lipase, Extracellular, Formation of 1-Stearoylglycerol (LPS6e), EC 3.1.1.3
   H2O + 1,2-diacylglycerol-LD-TAG pool => H+ + R Total + 1-Stearoylglycerol  (extracellular)
   Genes: CEL or LPL
   Evidence: PMID 11717312 Closed in the default model.

199. Lipase, Extracellular, Formation of 1-Linoleoylglycerol (LPS7e), EC 3.1.1.3
   H2O + 1,2-diacylglycerol-LD-TAG pool => H+ + R Total + 1-Arachidonoyl Glycerol  (extracellular)
   Genes: CEL or LPL
   Evidence: PMID 11717312 Closed in the default model.

200. Formation of O-Arachidonoyl Ethanolamine (ARACHETH), EC 3.1.2.2
   H2O + 1-Arachidonoyl-Sn-Glycero-3-Phosphoethanolamine => H+ + phosphatidate-LD-TAG pool + O-Arachidonoyl Ethanolamine  (extracellular)
   Genes: PLD1 or PLD2
   Evidence: PMID 19126434 Closed in the default model.

201. Formation of C12:0-Ethanolamide (DIDECAETH)
   H2O + 1-Didecanoylglycerophosphoethanolamine (C12:0 Pe) => phosphatidate-LD-TAG pool + C12:0-Ethanolamide, Didecanoyl Ethanolamide  (extracellular)
   Genes: PLD1 or PLD2
   Evidence: PMID 19126434 Closed in the default model.

202. Formation of Dihomo-Gamma-Linolenoyl Ethanolamide (DIHOLINETH)
   H2O + 1-Dihomo-Linolenoylglycerophosphoethanolamine (20:3, Delta 8, 11, 14) => phosphatidate-LD-TAG pool + Dihomo-Gamma-Linolenoyl Ethanolamide  (extracellular)
   Genes: PLD1 or PLD2
   Evidence: PMID 19126434 Closed in the default model.

203. Formation of Docosahexaenoyl Ethanolamide (DOCOHEXETHc)
   H2O + 1-Docosahexenoylglyceroethanolamine (Delta 4, 7, 10, 13, 16, 19), Lpe (22:6) => phosphatidate-LD-TAG pool + Docosahexaenoyl Ethanolamide  (extracellular)
   Genes: PLD1 or PLD2
   Evidence: PMID 19126434 Closed in the default model.

204. Formation of Docosatetraenoyl Ethanolamide (22:4, Delta 7, 10, 13, 16) (DOCTETETH)
   H2O + 1-Docosatetraenoyglycerophosphoethanolamine (22:4, Delta 7, 10, 13, 16) => phosphatidate-LD-TAG pool + Docosatetraenoyl Ethanolamide (22:4, Delta 7, 10, 13, 16)  (extracellular)
   Genes: PLD1 or PLD2
   Evidence: PMID 19126434 Closed in the default model.

205. Formation of Heptadecanoyl Thanolamide (C17:0) (HEPDECETH)
   H2O + 1-Pentadecanoylglycerophosphoethanolamine (C15:0 Pe) => phosphatidate-LD-TAG pool + Heptadecanoyl Thanolamide (C17:0)  (extracellular)
   Genes: PLD1 or PLD2
   Evidence: PMID 19126434 Closed in the default model.

206. Formation of C16:1-Ethanolamide (HEXDECEETH)
   H2O + 1-Hexadecenoylglycerophosphoethanolamine (C16:1 Pe, Delta 9) => phosphatidate-LD-TAG pool + Hexadecenoyl Ethanolamide, C16:1-Ethanolamide (Delta 9)  (extracellular)
   Genes: PLD1 or PLD2
   Evidence: PMID 19126434 Closed in the default model.

207. Formation of Oleoyl Ethanolamide (OLEETH)
   H2O + 1-Oleoylglycerophosphoethanolamine (Delta 9) => phosphatidate-LD-TAG pool + Oleoyl Ethanolamide  (extracellular)
   Genes: PLD1 or PLD2
   Evidence: PMID 19126434 Closed in the default model.

208. Formation of Linoleoyl Ethanolamide (PELINETH)
   H2O + 1-Linoleoylglycerophosphoethanolamine (Delta 9,12) => phosphatidate-LD-TAG pool + Linoleoyl Ethanolamide  (extracellular)
   Genes: PLD1 or PLD2
   Evidence: PMID 19126434 Closed in the default model.

209. Formation of Pentadecanoyl Thanolamide (C15:0) (PENDECAETH)
   H2O + 1-Pentadecanoylglycerophosphoethanolamine (C15:0 Pe) => phosphatidate-LD-TAG pool + Pentadecanoyl Thanolamide (C15:0)  (extracellular)
   Genes: PLD1 or PLD2
   Evidence: PMID 19126434 Closed in the default model.

210. Formation of Palmitoylethanolamide (PEPALM)
   H2O + 1-Palmitoylglycerophosphoethanolamine => phosphatidate-LD-TAG pool + Palmitoylethanolamide  (extracellular)
   Genes: PLD1 or PLD2
   Evidence: PMID 19126434 Closed in the default model.

211. Formation of Stearoyl Ethanolamide (STEETH)
   H2O + 1-Stearoylglycerophosphoethanolamine => phosphatidate-LD-TAG pool + Stearoyl Ethanolamide  (extracellular)
   Genes: PLD1 or PLD2
   Evidence: PMID 19126434 Closed in the default model.

212. Formation of C14:0-Ethanolamide (TETDECAETH)
   H2O + 1-Didecanoylglycerophosphoethanolamine (C12:0 Pe) => phosphatidate-LD-TAG pool + C14:0-Ethanolamide, Tetradecanoyl Ethanolamide  (extracellular)
   Genes: PLD1 or PLD2
   Evidence: PMID 19126434 Closed in the default model.

213. Formation of C13:0-Ethanolamide (TRIDECETH)
   H2O + 1-Tridecanoylglycerophosphoethanolamine (C13:0 Pe) => phosphatidate-LD-TAG pool + Tridecanoyl Thanolamide (C13:0)  (extracellular)
   Genes: PLD1 or PLD2
   Evidence: PMID 19126434 Closed in the default model.

214. Formation of Chylomicron (CHYLO_HSSYN)
   apoA1 + apoB100 + apoC1 + apoC2 + apoC3 + apoE + TAG-VLDL pool => Chylomicron Lipoprotein  (cytosol) Closed in the default model.

215. Secretion of Chylomicron (CHYLO_HSSEC)
   Chylomicron Lipoprotein [cytosol] => Chylomicron Lipoprotein [extracellular]

216. Degradation of Chylomicron (CHYLO_HSDEG)
   H2O + Chylomicron Lipoprotein => apoA1 + glycerol + R Total + R Total 2 Position + R Total 3 Position + apoB100 + apoC1 + apoC2 + apoC3 + apoE  (extracellular) Closed in the default model.